AGORA2 Haemophilus haemolyticus M21621: Tyrosine metabolism
Organism: Haemophilus haemolyticus M21621
4 reactions and 6 genes.
Reactions are grouped by the subsystem they have in other AGORA2 strains.

reaction | equation | compartment | EC | gene rule | PMID
L_AROND: Arogenate dehydrogenase (NAD+) | L-Arogenate + Nicotinamide adenine dinucleotide <=> Carbon dioxide + Nicotinamide adenine dinucleotide - reduced + L-tyrosine | cytoplasm | 1.3.1.43 | 1028805.3.1029_10_23.peg | -
TYRTA: Tyrosine Transaminase | 2-Oxoglutarate + L-tyrosine <=> 3-(4-hydroxyphenyl)pyruvate + L-glutamate | cytoplasm | 2.6.1.1, 2.6.1.5, 2.6.1.57, 2.6.1.9 | 1028805.3.1296_17_20.peg or 1028805.3.1296_17_20.peg or 1028805.3.1297_17_20.peg or 1028805.3.1297_17_20.peg or 1028805.3.300_21.peg or 1028805.3.911_17_20.peg or 1028805.3.911_17_20.peg | -
PPND: prephenate dehydrogenase | Nicotinamide adenine dinucleotide + Prephenate => 3-(4-hydroxyphenyl)pyruvate + Carbon dioxide + Nicotinamide adenine dinucleotide - reduced | cytoplasm | 1.3.1.12 | 1028805.3.1029_10_23.peg | -
PPND2: PrephenateNADP+ oxidoreductase(decarboxylating) | Nicotinamide adenine dinucleotide phosphate + Prephenate => 3-(4-hydroxyphenyl)pyruvate + Carbon dioxide + Nicotinamide adenine dinucleotide phosphate - reduced | cytoplasm | 1.3.1.13 | GGC_RS04345 | -

Genes: 1028805.3.1029_10_23.peg, GGC_RS04345, 1028805.3.1296_17_20.peg, 1028805.3.1297_17_20.peg, 1028805.3.300_21.peg, 1028805.3.911_17_20.peg